Cardiolipin Biosynthesis CL(a-13:0/a-15:0/i-24:0/i-13:0) (SMP0044278, PW045182)

Organism: Homo sapiens
Category: Disease

Description:
Cardiolipin (CL) is an important component of the inner mitochondrial membrane where it constitutes about 20% of the total lipid composition. It is essential for the optimal function of numerous enzymes that are involved in mitochondrial energy metabolism. (Wikipedia) Cardiolipin biosynthesis occurs mainly in the mitochondria, but there also exists an alternative synthesis route for CDP-diacylglycerol that takes place in the endoplasmic reticulum. This second route may supplement this pathway. All membrane-localized enzymes are coloured dark green in the image. First, dihydroxyacetone phosphate (or glycerone phosphate) from glycolysis is used by the cytosolic enzyme glycerol-3-phosphate dehydrogenase [NAD(+)] to synthesize sn-glycerol 3-phosphate. Second, the mitochondrial outer membrane enzyme glycerol-3-phosphate acyltransferase esterifies an acyl-group to the sn-1 position of sn-glycerol 3-phosphate to form 1-acyl-sn-glycerol 3-phosphate (lysophosphatidic acid or LPA). Third, the enzyme 1-acyl-sn-glycerol-3-phosphate acyltransferase converts LPA into phosphatidic acid (PA or 1,2-diacyl-sn-glycerol 3-phosphate) by esterifying an acyl-group to the sn-2 position of the glycerol backbone. PA is then transferred to the inner mitochondrial membrane to continue cardiolipin synthesis. Fourth, magnesium-dependent phosphatidate cytidylyltransferase catalyzes the conversion of PA into CDP-diacylglycerol. Fifth, CDP-diacylglycerol--glycerol-3-phosphate 3-phosphatidyltransferase synthesizes phosphatidylglycerophosphate (PGP). Sixth, phosphatidylglycerophosphatase and protein-tyrosine phosphatase dephosphorylates PGP to form phosphatidylglycerol (PG). Last, cardiolipin synthase catalyzes the synthesis of cardiolipin by transferring a phosphatidyl group from a second CDP-diacylglycerol to PG. It requires a divalent metal cation cofactor. Newly synthesized cardiolipins undergo remodeling, a process carried out by the enzyme tafazzin. A mutated tafazzin gene disrupts this post-synthetic remodeling and causes Barth syndrome (BTHS), an X-linked human disease (PMID: 16973164). BTHS patients seem to lack acyl specificity and consequently, many potential cardiolipin species can exist (PMID: 16226238).

Proteins:
Phosphatidate cytidylyltransferase 2 (CDS2, O95674); Cardiolipin synthase (CRLS1, Q9UJA2); CDP-diacylglycerol--glycerol-3-phosphate 3-phosphatidyltransferase, mitochondrial (PGS1, Q32NB8); Glycerol-3-phosphate acyltransferase 1, mitochondrial (GPAM, Q9HCL2); Glycerol-3-phosphate dehydrogenase [NAD(+)], cytoplasmic (GPD1, P21695); Phosphatidylglycerophosphatase and protein-tyrosine phosphatase 1 (PTPMT1, Q8WUK0); 1-acyl-sn-glycerol-3-phosphate acyltransferase epsilon (AGPAT5, Q9NUQ2)

Metabolites:
Anteisopentadecanoyl-CoA; Anteisotridecanoyl-CoA; CDP-DG(a-13:0/a-15:0); CDP-DG(i-24:0/i-13:0); CL(a-13:0/a-15:0/i-24:0/i-13:0); Coenzyme A; Cytidine monophosphate; Cytidine triphosphate; Dihydroxyacetone phosphate; Glycerol 3-phosphate; Hydrogen Ion; LPA(a-13:0/0:0); NAD; NADH; PA(a-13:0/a-15:0); PG(a-13:0/a-15:0); PGP(a-13:0/a-15:0); Phosphate; Pyrophosphate; Water

Steps:
1. NADH + Dihydroxyacetone phosphate + Hydrogen Ion => NAD + Glycerol 3-phosphate; enzyme: Glycerol-3-phosphate dehydrogenase [NAD(+)], cytoplasmic (GPD1)
2. Anteisotridecanoyl-CoA + Glycerol 3-phosphate => Coenzyme A + LPA(a-13:0/0:0); enzyme: Glycerol-3-phosphate acyltransferase 1, mitochondrial (GPAM)
3. Anteisopentadecanoyl-CoA + LPA(a-13:0/0:0) => Coenzyme A + PA(a-13:0/a-15:0); enzyme: 1-acyl-sn-glycerol-3-phosphate acyltransferase epsilon (AGPAT5)
4. Cytidine triphosphate + PA(a-13:0/a-15:0) => CDP-DG(a-13:0/a-15:0) + Pyrophosphate; enzyme: Phosphatidate cytidylyltransferase 2 (CDS2); EC 2.7.7.41
5. CDP-DG(a-13:0/a-15:0) + Glycerol 3-phosphate => Cytidine monophosphate + PGP(a-13:0/a-15:0); enzyme: CDP-diacylglycerol--glycerol-3-phosphate 3-phosphatidyltransferase, mitochondrial (PGS1); EC 2.7.8.5
6. Water + PGP(a-13:0/a-15:0) => PG(a-13:0/a-15:0) + Phosphate; enzyme: Phosphatidylglycerophosphatase and protein-tyrosine phosphatase 1 (PTPMT1)
7. PG(a-13:0/a-15:0) + CDP-DG(i-24:0/i-13:0) => Cytidine monophosphate + CL(a-13:0/a-15:0/i-24:0/i-13:0); enzyme: Cardiolipin synthase (CRLS1)

Linked pathways:
Glycolysis via Dihydroxyacetone phosphate

References:
PMID 16678169, PMID 21173190, PMID 22409430, PMID 18238778, PMID 16460752, PMID 24549054, PMID 7772607, PMID 14702039, PMID 17974005